AGORA2 Serratia marcescens LCT SM213: ROS detoxification
Organism: Serratia marcescens LCT SM213
3 reactions and 6 genes.

1. Superoxide Dismutase (SPODM), EC 1.15.1.1
   2 proton + 2 superoxide => Hydrogen peroxide + O2  (cytosol)
   Genes: UUS_RS0117755 or UUS_RS0107465 or UUS_RS0107400
   KEGG R00275; MetaNetX MNXR104498

2. hydrogen peroxide reductase (thioredoxin) (THIORDXi), EC 1.11.1.7
   Hydrogen peroxide + Reduced thioredoxin => 2 Water + Oxidized thioredoxin  (cytosol)
   Genes: UUS_RS0117410
   MetaNetX MNXR84323

3. Hydrogen-Peroxide:Hydrogen-Peroxide Oxidoreductase Ec:1.11.1.6 (r0010)
   2 Hydrogen peroxide => 2 Water + O2  (cytosol)
   Genes: UUS_RS0101595 or UUS_RS0102390
   MetaNetX MNXR1045